Vitamin B6 metabolism in [Ruminococcaceae] bacterium CIM:MAG 1170 1 (metagenomic species pangenome msp_0729)
Subsystem of Gut microbiome atlas model msp_0729, a genome-scale metabolic model of [Ruminococcaceae] bacterium CIM:MAG 1170 1 (metagenomic species pangenome msp_0729). It holds 7 reactions.
The model file names no subsystems; reactions are grouped by the subsystem or pathway that their identifiers have in BiGG, VMH, KEGG or MetaCyc, so a group may be only a fragment of its pathway.

1. ATP:pyridoxal 5'-phosphotransferase (rxn00124), EC 2.7.1.35
   ATP + Pyridoxal → ADP + Pyridoxal phosphate  (cytosol)

2. Pyridoxine:NADP+ 4-oxidoreductase (rxn01249), EC 1.1.1.65
   NADPH + H+ + Pyridoxal → NADP + Pyridoxol  (cytosol)

3. ATP:pyridoxal 5'-phosphotransferase (rxn01396), EC 2.7.1.35
   ATP + Pyridoxol → ADP + Pyridoxine phosphate  (cytosol)

4. ATP:pyridoxal 5'-phosphotransferase (rxn01807), EC 2.7.1.35
   ATP + PM → ADP + Pyridoxamine phosphate  (cytosol)

5. 4-phospho-D-erythronate:NAD+ 2-oxidoreductase (rxn02939), EC 1.1.1.290
   NAD + 4-Phosphoerythronate ⇌ NADH + H+ + 2-Oxo-3-hydroxy-4-phosphobutanoate  (cytosol)

6. O-Phospho-4-hydroxy-L-threonine:2-oxoglutarate aminotransferase (rxn03445), EC 2.6.1.52
   2-Oxoglutarate + 4-(Phosphonooxy)-threonine ⇌ L-Glutamate + 2-Oxo-3-hydroxy-4-phosphobutanoate  (cytosol)

7. O-Phospho-4-hydroxy-L-threonine phospho-lyase (adding water) (rxn03446), EC 4.2.3.1
   H2O + 4-(Phosphonooxy)-threonine → Phosphate + H+ + 4-Hydroxy-L-threonine  (cytosol)